One subsystem of Lactobacillus taiwanensis strain 601y (Tjmoutinho/Lactobacillus), a genome-scale metabolic model of Lactobacillus taiwanensis: 6 reactions and 1 gene.
The model file names no subsystems; reactions are grouped by the subsystem or pathway that their identifiers have in BiGG, VMH, KEGG or MetaCyc, so a group may be only a fragment of its pathway.

1. hydroxycinnamoyl-CoA:anthocyanidin 3,5-diglucoside 5-O-glucoside-6'''-O-hydroxycinnamoyltransferase, EC 2.3.1.153
   4-Coumaroyl-CoA + Pelargonin ⇌ CoA + Pelargonidin 3-O-beta-D-glucoside 5-O-(6-coumaroyl-beta-D-glucoside)  (cytosol)
   Genes: 508451_._7_._peg_._835

2. hydroxycinnamoyl-CoA:anthocyanidin 3,5-diglucoside 5-O-glucoside-6'''-O-hydroxycinnamoyltransferase, EC 2.3.1.153
   Caffeoyl-CoA + Cyanin ⇌ CoA + Cyanidin 3-glucoside 5-caffeoylglucoside  (cytosol)
   Genes: 508451_._7_._peg_._835

3. hydroxycinnamoyl-CoA:anthocyanidin 3,5-diglucoside 5-O-glucoside-6'''-O-hydroxycinnamoyltransferase, EC 2.3.1.153
   Caffeoyl-CoA + Delphin ⇌ CoA + Delphinidin 3-glucoside 5-caffoyl-glucoside  (cytosol)
   Genes: 508451_._7_._peg_._835

4. hydroxycinnamoyl-CoA:anthocyanidin 3,5-diglucoside 5-O-glucoside-6'''-O-hydroxycinnamoyltransferase, EC 2.3.1.153
   4-Coumaroyl-CoA + Delphin ⇌ CoA + Delphinidin 3-O-beta-D-glucoside 5-O-(6-coumaroyl-beta-D-glucoside)  (cytosol)
   Genes: 508451_._7_._peg_._835

5. hydroxycinnamoyl-CoA:anthocyanidin 3,5-diglucoside 5-O-glucoside-6'''-O-hydroxycinnamoyltransferase, EC 2.3.1.153
   Caffeoyl-CoA + Pelargonin ⇌ CoA + Pelargonidin 3-glucoside 5-caffeoylglucoside  (cytosol)
   Genes: 508451_._7_._peg_._835

6. hydroxycinnamoyl-CoA:anthocyanidin 3,5-diglucoside 5-O-glucoside-6'''-O-hydroxycinnamoyltransferase, EC 2.3.1.153
   4-Coumaroyl-CoA + Cyanin ⇌ CoA + Cyanidin 3-O-beta-D-glucoside 5-O-(6-coumaroyl-beta-D-glucoside)  (cytosol)
   Genes: 508451_._7_._peg_._835

Subsystem: Anthocyanin biosynthesis